Pathway: Folate biosynthesis - Paenibacillus sp. FSL H7-0357
KEGG pathway paeh00790
Organism: Paenibacillus sp. FSL H7-0357 (Prokaryotes > Bacteria > Bacilli > Paenibacillus)
The steps and any description are KEGG's general ones. This genome's genes are matched to them by orthology.
Class: Metabolism > Metabolism of cofactors and vitamins

PreQ1 biosynthesis, GTP => 7-Aminomethyl-7-deazaguanine (module M00988, complete in this genome)
1) GTP => Formamidopyrimidine nucleoside triphosphate. GTP + H2O <=> Formamidopyrimidine nucleoside triphosphate (R00428, EC 3.5.4.16). Catalysed by GTP cyclohydrolase IA: H70357_03045.
2) Formamidopyrimidine nucleoside triphosphate => 2,5-Diaminopyrimidine nucleoside triphosphate. Formamidopyrimidine nucleoside triphosphate + H2O <=> 2,5-Diaminopyrimidine nucleoside triphosphate + Formate (R05046, EC 3.5.4.16). Catalysed by GTP cyclohydrolase IA: H70357_03045.
3) 2,5-Diaminopyrimidine nucleoside triphosphate <=> 2,5-Diamino-6-(5'-triphosphoryl-3',4'-trihydroxy-2'-oxopentyl)-amino-4-oxopyrimidine (R05048, EC 3.5.4.16). Catalysed by GTP cyclohydrolase IA: H70357_03045.
4) 2,5-Diamino-6-(5'-triphosphoryl-3',4'-trihydroxy-2'-oxopentyl)-amino-4-oxopyrimidine => 7,8-Dihydroneopterin 3'-triphosphate. 7,8-Dihydroneopterin 3'-triphosphate + H2O <=> 2,5-Diamino-6-(5'-triphosphoryl-3',4'-trihydroxy-2'-oxopentyl)-amino-4-oxopyrimidine (R04639, EC 3.5.4.16). Catalysed by GTP cyclohydrolase IA: H70357_03045.
5) 7,8-Dihydroneopterin 3'-triphosphate => 6-Carboxy-5,6,7,8-tetrahydropterin. 7,8-Dihydroneopterin 3'-triphosphate + H2O <=> 6-Carboxy-5,6,7,8-tetrahydropterin + Acetaldehyde + Triphosphate (R09959, EC 4.1.2.50). Catalysed by 6-pyruvoyltetrahydropterin/6-carboxytetrahydropterin synthase: H70357_19545.
6) 6-Carboxy-5,6,7,8-tetrahydropterin => 7-Carboxy-7-carbaguanine. 6-Carboxy-5,6,7,8-tetrahydropterin <=> 7-Carboxy-7-carbaguanine + Ammonia (R10002, EC 4.3.99.3). Catalysed by 7-carboxy-7-deazaguanine synthase: H70357_19540.
7) 7-Carboxy-7-carbaguanine => 7-Cyano-7-carbaguanine. 2 ATP + Ammonia + 7-Carboxy-7-carbaguanine <=> 2 AMP + 2 Diphosphate + 7-Cyano-7-carbaguanine (R09978, EC 6.3.4.20). Catalysed by 7-cyano-7-deazaguanine synthase: H70357_19550.
8) 7-Cyano-7-carbaguanine => 7-Aminomethyl-7-carbaguanine. 7-Aminomethyl-7-carbaguanine + 2 NADP+ <=> 7-Cyano-7-carbaguanine + 2 NADPH + 2 H+ (R07605, EC 1.7.1.13). Catalysed by 7-cyano-7-deazaguanine reductase: H70357_19555.

Molybdenum cofactor biosynthesis, GTP => molybdenum cofactor (module M00880, complete in this genome)
1) GTP => (8S)-3',8-Cyclo-7,8-dihydroguanosine 5'-triphosphate. GTP + S-Adenosyl-L-methionine + Reduced acceptor <=> (8S)-3',8-Cyclo-7,8-dihydroguanosine 5'-triphosphate + 5'-Deoxyadenosine + L-Methionine + Acceptor (R09394, EC 4.1.99.22). Catalysed by GTP 3',8-cyclase: H70357_16365, H70357_17775, H70357_33015.
2) (8S)-3',8-Cyclo-7,8-dihydroguanosine 5'-triphosphate => Precursor Z. (8S)-3',8-Cyclo-7,8-dihydroguanosine 5'-triphosphate + H2O <=> Precursor Z + Diphosphate (R11372, EC 4.6.1.17). Catalysed by cyclic pyranopterin monophosphate synthase: moaC (H70357_05770).
3) Precursor Z => Molybdopterin. Precursor Z + 2 Thiocarboxy-[sulfur-carrier protein] <=> Molybdopterin + 2 Sulfur-carrier protein (R09395, EC 2.8.1.12). Catalysed by MoaE-MoaD fusion protein: H70357_10425.
4) Molybdopterin => Adenylated molybdopterin. ATP + Molybdopterin <=> Diphosphate + Adenylated molybdopterin (R09726, EC 2.7.7.75). Catalysed by molybdopterin adenylyltransferase: H70357_20635; molybdopterin adenylyltransferase: H70357_05775.
5) Adenylated molybdopterin => Molybdoenzyme molybdenum cofactor. Adenylated molybdopterin + Molybdate <=> Molybdoenzyme molybdenum cofactor + AMP + H2O (R09735, EC 2.10.1.1). Catalysed by molybdopterin molybdotransferase: H70357_19905.

Tetrahydrofolate biosynthesis, GTP => THF (module M00126, partly present)
1) GTP => Formamidopyrimidine nucleoside triphosphate. Reaction R00428 (H70357_03045), as in step 1 of module M00988.
2) Formamidopyrimidine nucleoside triphosphate => 2,5-Diaminopyrimidine nucleoside triphosphate. Reaction R05046 (H70357_03045), as in step 2 of module M00988.
3) 2,5-Diaminopyrimidine nucleoside triphosphate => 2,5-Diamino-6-(5'-triphosphoryl-3',4'-trihydroxy-2'-oxopentyl)-amino-4-oxopyrimidine. Reaction R05048 (H70357_03045), as in step 3 of module M00988.
4) 2,5-Diamino-6-(5'-triphosphoryl-3',4'-trihydroxy-2'-oxopentyl)-amino-4-oxopyrimidine => 7,8-Dihydroneopterin 3'-triphosphate. Reaction R04639 (H70357_03045), as in step 4 of module M00988.
5) 7,8-Dihydroneopterin 3'-triphosphate => Dihydroneopterin phosphate. Reaction R04638. No gene is listed for this step.
6) Dihydroneopterin phosphate => 7,8-Dihydroneopterin. Reaction R04621. No gene is listed for this step.
* Alternative to steps 5-6: 7,8-Dihydroneopterin 3'-triphosphate => 7,8-Dihydroneopterin. 7,8-Dihydroneopterin 3'-triphosphate + 3 H2O <=> 7,8-Dihydroneopterin + 3 Orthophosphate (R04620, EC 3.1.3.1). Catalysed by alkaline phosphatase: H70357_32255.
7) 7,8-Dihydroneopterin => 6-(Hydroxymethyl)-7,8-dihydropterin. 7,8-Dihydroneopterin <=> Glycolaldehyde + 6-(Hydroxymethyl)-7,8-dihydropterin (R03504, EC 4.1.2.25). Catalysed by 7,8-dihydroneopterin aldolase/epimerase/oxygenase: H70357_00360.
8) 6-(Hydroxymethyl)-7,8-dihydropterin => 6-Hydroxymethyl-7,8-dihydropterin diphosphate. ATP + 6-(Hydroxymethyl)-7,8-dihydropterin <=> AMP + 6-Hydroxymethyl-7,8-dihydropterin diphosphate (R03503, EC 2.7.6.3). Catalysed by 2-amino-4-hydroxy-6-hydroxymethyldihydropteridine diphosphokinase: H70357_00365.
9) From the product of step 7: 6-(Hydroxymethyl)-7,8-dihydropterin => Dihydropteroate. 6-(Hydroxymethyl)-7,8-dihydropterin + 4-Aminobenzoate <=> Dihydropteroate + H2O (R03066, EC 2.5.1.15). Catalysed by dihydropteroate synthase: H70357_00355.
10) From the product of step 8: 6-Hydroxymethyl-7,8-dihydropterin diphosphate => Dihydropteroate. 6-Hydroxymethyl-7,8-dihydropterin diphosphate + 4-Aminobenzoate <=> Diphosphate + Dihydropteroate (R03067, EC 2.5.1.15). Catalysed by dihydropteroate synthase: H70357_00355.
11) Dihydropteroate => Dihydrofolate. ATP + Dihydropteroate + L-Glutamate <=> ADP + Orthophosphate + Dihydrofolate (R02237, EC 6.3.2.12, 6.3.2.17). Catalysed by dihydrofolate synthase / folylpolyglutamate synthase: H70357_27860.
12) Dihydrofolate <=> Tetrahydrofolate. Reaction R00936 or R00939. No gene is listed for this step.

Further reactions
* GTP => 2,5-Diamino-6-(5-phospho-D-ribosylamino)pyrimidin-4(3H)-one. GTP + 4 H2O <=> Formate + 2,5-Diamino-6-(5-phospho-D-ribosylamino)pyrimidin-4(3H)-one + 2 Orthophosphate (R00425, EC 3.5.4.25). Catalysed by GTP cyclohydrolase II: H70357_16530; 3,4-dihydroxy 2-butanone 4-phosphate synthase / GTP cyclohydrolase II: H70357_23945.
* 7,8-Dihydroneopterin 3'-triphosphate => 6-Pyruvoyltetrahydropterin. 7,8-Dihydroneopterin 3'-triphosphate <=> 6-Pyruvoyltetrahydropterin + Triphosphate (R04286, EC 4.2.3.12). Catalysed by 6-pyruvoyltetrahydropterin/6-carboxytetrahydropterin synthase: H70357_19545.
* 7,8-Dihydroneopterin => 7,8-Dihydroxanthopterin. 7,8-Dihydroneopterin + Oxygen <=> 7,8-Dihydroxanthopterin + Formate + Glycolaldehyde (R11037, EC 1.13.11.81). Catalysed by 7,8-dihydroneopterin aldolase/epimerase/oxygenase: H70357_00360.
* 7,8-Dihydroneopterin <=> 7,8-Dihydromonapterin (R11073, EC 5.1.99.8). Catalysed by 7,8-dihydroneopterin aldolase/epimerase/oxygenase: H70357_00360.
* Tetrahydrofolate <=> THF-L-glutamate. ATP + Tetrahydrofolate + L-Glutamate <=> ADP + Orthophosphate + THF-L-glutamate (R00942, EC 6.3.2.17). Catalysed by dihydrofolate synthase / folylpolyglutamate synthase: H70357_27860.
* 4a-Hydroxytetrahydrobiopterin => Dihydrobiopterin. 4a-Hydroxytetrahydrobiopterin <=> Dihydrobiopterin + H2O (R04734, EC 4.2.1.96). Catalysed by 4a-hydroxytetrahydrobiopterin dehydratase: H70357_00495.
* 4-Amino-4-deoxychorismate => 4-Aminobenzoate. 4-Amino-4-deoxychorismate <=> 4-Aminobenzoate + Pyruvate (R05553, EC 4.1.3.38). Catalysed by 4-amino-4-deoxychorismate lyase: H70357_00350.
* Chorismate => 4-Amino-4-deoxychorismate. Chorismate + 2 L-Glutamine + H2O <=> 4-Amino-4-deoxychorismate + 2 L-Glutamate + Ammonia (R12939, EC 2.6.1.123). Catalysed by 4-amino-4-deoxychorismate synthase (2-amino-4-deoxychorismate-forming) component II: H70357_00345; 4-amino-4-deoxychorismate synthase (2-amino-4-deoxychorismate-forming) component I: H70357_00340.
* THF-polyglutamate <=> THF-polyglutamate. ATP + THF-polyglutamate(n) + L-Glutamate <=> ADP + Orthophosphate + THF-polyglutamate(n+1) (R04241, EC 6.3.2.17). Catalysed by dihydrofolate synthase / folylpolyglutamate synthase: H70357_27860.

Modules complete in this genome
* Molybdenum cofactor biosynthesis, GTP => molybdenum cofactor (M00880)
* PreQ1 biosynthesis, GTP => 7-Aminomethyl-7-deazaguanine (M00988)
